1262825.0 (lanl/friendlyNets): Exchange and demand reactions
Organism: Clostridium sp. CAG:590
88 reactions.

Boundary reactions, extracellular space, both ways: Galactose; L-methionine R-oxide; Pb; L-alanylglycine; ala-L-Thr-L; ala-L-glu-L; Salicin; L-Proline; Na+; Cd2+; D-Allose; GLUM; D-Fructose; H+; Ca2+; Cu2+; L-Leucine; D-Mannitol; chromate; Cys-Gly; NH3; L-Arginine; Ornithine; Maltose; K+; Nicotinamide ribonucleotide; Gly-Met; Phosphate; L-Methionine; Zn2+; ala-L-asp-L; Sucrose; Dulcose; Gly-Phe; Spermidine; PAN; D-Methionine; N-Acetyl-D-glucosamine; Gly-Cys; Ursin; Putrescine; XAN; Gly-Gln; Sorbitol; D-Mannose; Fe2+; Thyminose; Formate; Gly-Tyr; Co2+; L-Methionine S-oxide; Hg2+; Ala-Leu; gly-asp-L; D-Glucose; TRHL; D-Ribose; HYXN; gly-pro-L; Mg; Sulfate; Gly-Leu; L-Isoleucine; BIOT; gly-glu-L; Ala-Gln; Uracil; met-L-ala-L; L-Valine; gly-asn-L; Ala-His; H2O; fe3; O2; CO2.
Boundary reactions, cytosol, leaves the system: Biomass; glycogen(n-1); S-Adenosyl-4-methylthio-2-oxobutanoate.
Boundary reactions, extracellular space, enters the system: Thiamin; Mn2+; Folate; L-Tryptophan; GSH; 8-Amino-7-oxononanoate; Heme; Cl-; 1,2-Diacyl-sn-glycerol dioctadecanoyl.
Boundary reactions, extracellular space, leaves the system: 7-8-Diaminononanoate.